A KEGG organism pathway
Organism: Sinorhizobium meliloti BL225C (Prokaryotes > Bacteria > Alphaproteobacteria > Sinorhizobium)
Genes are placed on KEGG's reference pathway by orthology. The organism may not use every step.
Only part of this genome's gene assignments is listed here. (part 2 of 2)

## Further reactions
* L-Glutamate <=> L-Glutamine. 2 L-Glutamate + NADP+ <=> L-Glutamine + 2-Oxoglutarate + NADPH + H+ (R00114, EC 1.4.1.13). Catalysed by glutamate synthase (NADPH) large chain: SinmeB_2642.
* 2-Oxoglutarate <=> Succinyl-CoA. 2-Oxoglutarate + CoA + NAD+ <=> Succinyl-CoA + CO2 + NADH + H+ (R08549, EC 1.2.1.105). Catalysed by 2-oxoglutarate dehydrogenase E1 component: SinmeB_2880; dihydrolipoyl dehydrogenase: SinmeB_1080, SinmeB_2765, SinmeB_2875; 2-oxoglutarate dehydrogenase E2 component (dihydrolipoamide succinyltransferase): SinmeB_2879, SinmeB_4647.
* 4-Aminobutanoate <=> Succinate semialdehyde. 4-Aminobutanoate + Pyruvate <=> Succinate semialdehyde + L-Alanine (R10178, EC 2.6.1.96). Catalysed by 4-aminobutyrate---pyruvate transaminase: SinmeB_4295.
* 3-Phospho-D-glycerate <=> 3-Phosphonooxypyruvate. 3-Phospho-D-glycerate + NAD+ <=> 3-Phosphonooxypyruvate + NADH + H+ (R01513, EC 1.1.1.95). Catalysed by D-3-phosphoglycerate dehydrogenase / 2-oxoglutarate reductase: SinmeB_2561, SinmeB_6244.
* D-Fructose 6-phosphate <=> D-Erythrose 4-phosphate. D-Fructose 6-phosphate + Orthophosphate <=> Acetyl phosphate + D-Erythrose 4-phosphate + H2O (R00761, EC 4.1.2.22). Catalysed by xylulose-5-phosphate/fructose-6-phosphate phosphoketolase: SinmeB_3212.
* D-Fructose 6-phosphate <=> D-Fructose 1,6-bisphosphate. Diphosphate + D-Fructose 6-phosphate <=> Orthophosphate + D-Fructose 1,6-bisphosphate (R00764, EC 2.7.1.90). Catalysed by diphosphate-dependent phosphofructokinase: SinmeB_2014.
* D-Lysine <=> 6-Amino-2-oxohexanoate. D-Lysine + 2-Oxo acid <=> 6-Amino-2-oxohexanoate + D-Amino acid (R02851, EC 2.6.1.21). Catalysed by D-alanine transaminase: SinmeB_5444.
* L-Serine <=> O-Acetyl-L-serine. L-Serine + Acetyl-CoA <=> O-Acetyl-L-serine + CoA (R00586, EC 2.3.1.30). Catalysed by serine O-acetyltransferase: SinmeB_1114.
* Hydrogen sulfide + O-Acetyl-L-serine <=> Acetate + L-Cysteine. O-Acetyl-L-serine + Hydrogen sulfide <=> L-Cysteine + Acetate (R00897, EC 2.5.1.47). Catalysed by cysteine synthase: SinmeB_3446.
* 2-Phospho-D-glycerate <=> 3-Phospho-D-glycerate (R01518, EC 5.4.2.11). Catalysed by 2,3-bisphosphoglycerate-dependent phosphoglycerate mutase: SinmeB_3269.
* alpha-D-Glucose 6-phosphate <=> beta-D-Fructose 6-phosphate (R02740, EC 5.3.1.9). Catalysed by glucose-6-phosphate isomerase: SinmeB_0118; glucose-6-phosphate isomerase, archaeal: SinmeB_2384, SinmeB_3523.
* Homogentisate <=> 4-Maleylacetoacetate. Homogentisate + Oxygen <=> 4-Maleylacetoacetate (R02519, EC 1.13.11.5). Catalysed by homogentisate 1,2-dioxygenase: SinmeB_2769.
* 3,4-Dihydroxybenzoate <=> 3-Carboxy-cis,cis-muconate. 3,4-Dihydroxybenzoate + Oxygen <=> 3-Carboxy-cis,cis-muconate (R01631, EC 1.13.11.3). Catalysed by protocatechuate 3,4-dioxygenase, beta subunit: SinmeB_4746.
* Formate <=> CO2. Formate + NAD+ <=> H+ + CO2 + NADH (R00519, EC 1.17.1.9). Catalysed by formate dehydrogenase major subunit: SinmeB_2835, SinmeB_5388; formate dehydrogenase iron-sulfur subunit: SinmeB_5389.
* Formaldehyde <=> S-(Hydroxymethyl)glutathione. Glutathione + Formaldehyde <=> S-(Hydroxymethyl)glutathione (R06982, EC 4.4.1.22). Catalysed by S-(hydroxymethyl)glutathione synthase: SinmeB_4476.
* S-(Hydroxymethyl)glutathione <=> S-Formylglutathione. S-(Hydroxymethyl)glutathione + NAD+ <=> S-Formylglutathione + NADH + H+ (R06983, EC 1.1.1.284). Catalysed by S-(hydroxymethyl)glutathione dehydrogenase / alcohol dehydrogenase: SinmeB_1022, SinmeB_4493.
* S-Formylglutathione <=> Formate. S-Formylglutathione + H2O <=> Formate + Glutathione (R00527, EC 3.1.2.12). Catalysed by S-formylglutathione hydrolase: SinmeB_4492.
* D-Gluconic acid <=> 6-Phospho-D-gluconate. ATP + D-Gluconic acid <=> ADP + 6-Phospho-D-gluconate (R01737, EC 2.7.1.12). Catalysed by gluconokinase: SinmeB_3960.
* D-Gluconic acid <=> 2-Keto-D-gluconic acid. D-Gluconic acid + FAD <=> 2-Keto-D-gluconic acid + FADH2 (R01741, EC 1.1.99.3). Catalysed by gluconate 2-dehydrogenase alpha chain: SinmeB_5878; gluconate 2-dehydrogenase gamma chain: SinmeB_5879.
* 2-Dehydro-3-deoxy-D-gluconate <=> (4S)-4,6-Dihydroxy-2,5-dioxohexanoate. 2-Dehydro-3-deoxy-D-gluconate + NAD+ <=> (4S)-4,6-Dihydroxy-2,5-dioxohexanoate + NADH + H+ (R01542, EC 1.1.1.127). Catalysed by 2-dehydro-3-deoxy-D-gluconate 5-dehydrogenase: SinmeB_3743.
* L-Aspartate 4-semialdehyde <=> (2S,4S)-4-Hydroxy-2,3,4,5-tetrahydrodipicolinate. L-Aspartate 4-semialdehyde + Pyruvate <=> (2S,4S)-4-Hydroxy-2,3,4,5-tetrahydrodipicolinate + H2O (R10147, EC 4.3.3.7). Catalysed by 4-hydroxy-tetrahydrodipicolinate synthase: SinmeB_4524.
* L-2,4-Diaminobutanoate <=> 1,3-Diaminopropane. L-2,4-Diaminobutanoate <=> 1,3-Diaminopropane + CO2 (R07650, EC 4.1.1.86). Catalysed by L-2,4-diaminobutyrate decarboxylase: SinmeB_5346.
* 3-Hydroxypimeloyl-CoA <=> 3-Oxopimeloyl-CoA. 3-Hydroxypimeloyl-CoA + NAD+ <=> 3-Oxopimeloyl-CoA + NADH + H+ (R05305, EC 1.1.1.35). Catalysed by 3-hydroxyacyl-CoA dehydrogenase / enoyl-CoA hydratase / 3-hydroxybutyryl-CoA epimerase: SinmeB_0152; 3-hydroxyacyl-CoA dehydrogenase: SinmeB_4689.
* Xanthine <=> Urate. Xanthine + NAD+ + H2O <=> Urate + NADH + H+ (R02103, EC 1.17.1.4). Catalysed by xanthine dehydrogenase YagR molybdenum-binding subunit: SinmeB_3751, SinmeB_5361; xanthine dehydrogenase YagS FAD-binding subunit: SinmeB_3752, SinmeB_4278; xanthine dehydrogenase YagT iron-sulfur-binding subunit: SinmeB_3673, SinmeB_4277, SinmeB_5359.
* 5-Hydroxyisourate <=> 5-Hydroxy-2-oxo-4-ureido-2,5-dihydro-1H-imidazole-5-carboxylate. 5-Hydroxyisourate + H2O <=> 5-Hydroxy-2-oxo-4-ureido-2,5-dihydro-1H-imidazole-5-carboxylate (R06601, EC 3.5.2.17). Catalysed by 5-hydroxyisourate hydrolase: SinmeB_3509, SinmeB_3875.
* (S)-Allantoin <=> Allantoate. (S)-Allantoin + H2O <=> Allantoate (R02425, EC 3.5.2.5). Catalysed by allantoinase: SinmeB_3502.
* Ammonia <=> L-Glutamine. ATP + L-Glutamate + Ammonia <=> ADP + Orthophosphate + L-Glutamine (R00253, EC 6.3.1.2). Catalysed by glutamine synthetase: SinmeB_0313, SinmeB_1384, SinmeB_2037, SinmeB_2409.
* Acrylic acid <=> Acrylamide. Acrylic acid + Ammonia <=> Acrylamide + H2O (R05551, EC 3.5.1.4). Catalysed by amidase: SinmeB_5368, SinmeB_6266.
* Acrylamide <=> Acrylonitrile. Acrylamide <=> Acrylonitrile + H2O (R05379, EC 4.2.1.84). Catalysed by nitrile hydratase subunit beta: SinmeB_1927.
* 3'-Phosphoadenylyl sulfate <=> Adenylyl sulfate. 3'-Phosphoadenylyl sulfate + H2O <=> Adenylyl sulfate + Orthophosphate (R00508, EC 3.1.3.7). Catalysed by 3'(2'), 5'-bisphosphate nucleotidase: SinmeB_2314.
* Nitrogen <=> Ammonia. 16 ATP + Nitrogen + 8 Reduced ferredoxin + 8 H+ + 16 H2O <=> 16 Orthophosphate + 16 ADP + 8 Oxidized ferredoxin + 2 Ammonia + Hydrogen (R05185, EC 1.18.6.1). Catalysed by nitrogenase molybdenum-iron protein alpha chain: SinmeB_6032; nitrogenase iron protein NifH: SinmeB_6031; nitrogenase molybdenum-iron protein beta chain: SinmeB_6033.
* Thiosulfate <=> Sulfite. Thiosulfate + Cyanide ion <=> Sulfite + Thiocyanate (R01931, EC 2.8.1.1). Catalysed by thiosulfate/3-mercaptopyruvate sulfurtransferase: SinmeB_1364, SinmeB_3682.
* Parapyruvate <=> Pyruvate. Parapyruvate <=> 2 Pyruvate (R00008, EC 4.1.3.17). Catalysed by 4-hydroxy-4-methyl-2-oxoglutarate aldolase: SinmeB_1514.
* D-Glucose 1-phosphate <=> UDP-glucose. UTP + D-Glucose 1-phosphate <=> Diphosphate + UDP-glucose (R00289, EC 2.7.7.9). Catalysed by UTP--glucose-1-phosphate uridylyltransferase: SinmeB_2638, SinmeB_3586.
* UDP-glucose <=> UDP-glucuronate. UDP-glucose + H2O + 2 NAD+ <=> UDP-glucuronate + 2 NADH + 2 H+ (R00286, EC 1.1.1.22). Catalysed by UDPglucose 6-dehydrogenase: SinmeB_0704.
* 4-Carboxy-4-hydroxy-2-oxoadipate <=> Pyruvate + Oxaloacetate. 4-Carboxy-4-hydroxy-2-oxoadipate <=> Oxaloacetate + Pyruvate (R00350, EC 4.1.3.17). Catalysed by 4-hydroxy-4-methyl-2-oxoglutarate aldolase: SinmeB_1514.
* Ethanol <=> Acetaldehyde. Ethanol + NADP+ <=> Acetaldehyde + NADPH + H+ (R00746, EC 1.1.1.2). Catalysed by alcohol dehydrogenase (NADP+): SinmeB_2523.
* Ethanol <=> Acetaldehyde. Ethanol + NAD+ <=> Acetaldehyde + NADH + H+ (R00754, EC 1.1.1.1). Catalysed by alcohol dehydrogenase: SinmeB_0584; S-(hydroxymethyl)glutathione dehydrogenase / alcohol dehydrogenase: SinmeB_1022, SinmeB_4493; alcohol dehydrogenase, propanol-preferring: SinmeB_5760, SinmeB_6211.
* D-Fructose 1-phosphate <=> Glycerone phosphate. D-Fructose 1-phosphate <=> Glycerone phosphate + D-Glyceraldehyde (R02568, EC 4.1.2.13). Catalysed by fructose-bisphosphate aldolase, class I: SinmeB_2598; fructose-bisphosphate aldolase, class II: SinmeB_3805, SinmeB_4470.
* alpha-D-Glucose <=> beta-D-Glucose (R01602, EC 5.1.3.3). Catalysed by aldose 1-epimerase: SinmeB_2951, SinmeB_5434.
* D-Glucono-1,5-lactone <=> D-Gluconic acid. D-Glucono-1,5-lactone + H2O <=> D-Gluconic acid (R01519, EC 3.1.1.17). Catalysed by gluconolactonase: SinmeB_4227, SinmeB_5508.
* beta-D-Glucose <=> beta-D-Glucose 6-phosphate. ATP + beta-D-Glucose <=> ADP + beta-D-Glucose 6-phosphate (R01600, EC 2.7.1.2). Catalysed by glucokinase: SinmeB_3266.
* alpha-D-Glucose <=> alpha-D-Glucose 6-phosphate. ATP + alpha-D-Glucose <=> ADP + alpha-D-Glucose 6-phosphate (R01786, EC 2.7.1.2). Catalysed by glucokinase: SinmeB_3266.
* D-Glucose 1-phosphate <=> alpha-D-Glucose 6-phosphate (R00959, EC 5.4.2.2). Catalysed by phosphoglucomutase: SinmeB_2676; phosphomannomutase / phosphoglucomutase: SinmeB_3994.
* myo-Inositol <=> 2,4,6/3,5-Pentahydroxycyclohexanone. myo-Inositol + NAD+ <=> 2,4,6/3,5-Pentahydroxycyclohexanone + NADH + H+ (R01183, EC 1.1.1.18). Catalysed by myo-inositol 2-dehydrogenase / D-chiro-inositol 1-dehydrogenase: SinmeB_3478, SinmeB_5869.
* 2,4,6/3,5-Pentahydroxycyclohexanone <=> 3D-3,5/4-Trihydroxycyclohexane-1,2-dione. 2,4,6/3,5-Pentahydroxycyclohexanone <=> 3D-3,5/4-Trihydroxycyclohexane-1,2-dione + H2O (R02782, EC 4.2.1.44). Catalysed by inosose dehydratase: SinmeB_5865, SinmeB_5932.
* Benzoyl phosphate <=> Benzoate. Benzoyl phosphate + H2O <=> Benzoate + Orthophosphate (R01421, EC 3.6.1.7). Catalysed by acylphosphatase: SinmeB_4733.
* D-Glucuronate <=> D-Fructuronate (R01482, EC 5.3.1.12). Catalysed by glucuronate isomerase: SinmeB_3737.
* L-Homoserine <=> O-Phospho-L-homoserine. ATP + L-Homoserine <=> ADP + O-Phospho-L-homoserine (R01771, EC 2.7.1.39). Catalysed by homoserine kinase type II: SinmeB_0526.
* Pectate <=> 4-(4-Deoxy-alpha-D-gluc-4-enuronosyl)-D-galacturonate. Pectate <=> 4-(4-Deoxy-alpha-D-gluc-4-enuronosyl)-D-galacturonate + Pectate (R02361, EC 4.2.2.2). Catalysed by pectate lyase: SinmeB_3919.
* L-Rhamnose <=> L-Rhamnulose (R02437, EC 5.3.1.14). Catalysed by L-rhamnose isomerase / sugar isomerase: SinmeB_0232.
* L-Rhamnofuranose <=> L-Rhamnono-1,4-lactone. L-Rhamnofuranose + NAD+ <=> L-Rhamnono-1,4-lactone + NADH + H+ (R03942, EC 1.1.1.173). Catalysed by L-rhamnose 1-dehydrogenase: SinmeB_6525.
* D-Mannonate <=> D-Fructuronate. D-Mannonate + NAD+ <=> D-Fructuronate + NADH + H+ (R02454, EC 1.1.1.57). Catalysed by fructuronate reductase: SinmeB_4786.
* epsilon-Caprolactone <=> 6-Hydroxyhexanoic acid. epsilon-Caprolactone + H2O <=> 6-Hydroxyhexanoic acid (R03751, EC 3.1.1.17). Catalysed by gluconolactonase: SinmeB_4227, SinmeB_5508.
* LL-2,6-Diaminoheptanedioate <=> meso-2,6-Diaminoheptanedioate (R02735, EC 5.1.1.7). Catalysed by diaminopimelate epimerase: SinmeB_3011.
* meso-2,6-Diaminoheptanedioate <=> L-Lysine. meso-2,6-Diaminoheptanedioate <=> L-Lysine + CO2 (R00451, EC 4.1.1.20). Catalysed by diaminopimelate decarboxylase: SinmeB_2480.
* L-Fuculose 1-phosphate <=> (S)-Lactaldehyde + Glycerone phosphate. L-Fuculose 1-phosphate <=> Glycerone phosphate + (S)-Lactaldehyde (R02262, EC 4.1.2.17). Catalysed by L-fuculose-phosphate aldolase: SinmeB_2057, SinmeB_4196.
* 2-Carboxy-2,5-dihydro-5-oxofuran-2-acetate <=> 3-Carboxy-cis,cis-muconate (R03307, EC 5.5.1.2). Catalysed by 3-carboxy-cis,cis-muconate cycloisomerase: SinmeB_4748.
* 2-Carboxy-2,5-dihydro-5-oxofuran-2-acetate <=> 2-Oxo-2,3-dihydrofuran-5-acetate. 2-Carboxy-2,5-dihydro-5-oxofuran-2-acetate <=> 2-Oxo-2,3-dihydrofuran-5-acetate + CO2 (R03470, EC 4.1.1.44). Catalysed by 4-carboxymuconolactone decarboxylase: SinmeB_4745, SinmeB_5685, SinmeB_5712, SinmeB_6535.
* D-Allose <=> D-Allose 6-phosphate. ATP + D-Allose <=> ADP + D-Allose 6-phosphate (R03576, EC 2.7.1.55). Catalysed by allose kinase: SinmeB_2970.
* D-Allose 6-phosphate <=> D-Allulose 6-phosphate (R09030, EC 5.3.1.6). Catalysed by ribose 5-phosphate isomerase B: SinmeB_4303.
* (2E)-5-Methylhexa-2,4-dienoyl-CoA <=> 3-Hydroxy-5-methylhex-4-enoyl-CoA. (2E)-5-Methylhexa-2,4-dienoyl-CoA + H2O <=> 3-Hydroxy-5-methylhex-4-enoyl-CoA (R08093, EC 4.2.1.17). Catalysed by enoyl-CoA hydratase: SinmeB_3473; 3-hydroxyacyl-CoA dehydrogenase / enoyl-CoA hydratase / 3-hydroxybutyryl-CoA epimerase: SinmeB_0152.
* 3-Hydroxy-5-methylhex-4-enoyl-CoA <=> 5-Methyl-3-oxo-4-hexenoyl-CoA. 3-Hydroxy-5-methylhex-4-enoyl-CoA + NAD+ <=> 5-Methyl-3-oxo-4-hexenoyl-CoA + NADH + H+ (R08094, EC 1.1.1.35). Catalysed by 3-hydroxyacyl-CoA dehydrogenase / enoyl-CoA hydratase / 3-hydroxybutyryl-CoA epimerase: SinmeB_0152.
* O-Phospho-L-serine <=> 3-Phosphonooxypyruvate. O-Phospho-L-serine + 2-Oxoglutarate <=> 3-Phosphonooxypyruvate + L-Glutamate (R04173, EC 2.6.1.52). Catalysed by phosphoserine aminotransferase: SinmeB_2562.
* N-Succinyl-LL-2,6-diaminoheptanedioate <=> N-Succinyl-2-L-amino-6-oxoheptanedioate. N-Succinyl-LL-2,6-diaminoheptanedioate + 2-Oxoglutarate <=> N-Succinyl-2-L-amino-6-oxoheptanedioate + L-Glutamate (R04475, EC 2.6.1.17). Catalysed by acetylornithine/N-succinyldiaminopimelate aminotransferase: SinmeB_0137.
* Chloroacetaldehyde <=> Chloroacetic acid. Chloroacetaldehyde + NAD+ + H2O <=> Chloroacetic acid + NADH + H+ (R05286, EC 1.2.1.3). Catalysed by aldehyde dehydrogenase (NAD+): SinmeB_2333, SinmeB_3859, SinmeB_5059.
* Chloroacetic acid <=> Glycolate. Chloroacetic acid + H2O <=> Glycolate + Hydrochloric acid (R05287, EC 3.8.1.2). Catalysed by 2-haloacid dehalogenase: SinmeB_0540, SinmeB_0582, SinmeB_5163.
* trans-3-Chloro-2-propene-1-ol <=> trans-3-Chloroallyl aldehyde. trans-3-Chloro-2-propene-1-ol + NAD+ <=> trans-3-Chloroallyl aldehyde + NADH + H+ (R05233, EC 1.1.1.1). Catalysed by alcohol dehydrogenase: SinmeB_0584; S-(hydroxymethyl)glutathione dehydrogenase / alcohol dehydrogenase: SinmeB_1022, SinmeB_4493; alcohol dehydrogenase, propanol-preferring: SinmeB_5760, SinmeB_6211.
* trans-3-Chloroallyl aldehyde <=> trans-3-Chloroacrylic acid. trans-3-Chloroallyl aldehyde + H2O <=> trans-3-Chloroacrylic acid + 2 H+ (R05237, EC 1.2.1.3). Catalysed by aldehyde dehydrogenase (NAD+): SinmeB_2333, SinmeB_3859, SinmeB_5059.
* cis-3-Chloro-2-propene-1-ol <=> cis-3-Chloroallyl aldehyde. cis-3-Chloro-2-propene-1-ol + NAD+ <=> cis-3-Chloroallyl aldehyde + NADH + H+ (R05234, EC 1.1.1.1). Catalysed by alcohol dehydrogenase: SinmeB_0584; S-(hydroxymethyl)glutathione dehydrogenase / alcohol dehydrogenase: SinmeB_1022, SinmeB_4493; alcohol dehydrogenase, propanol-preferring: SinmeB_5760, SinmeB_6211.
* cis-3-Chloroallyl aldehyde <=> cis-3-Chloroacrylic acid. cis-3-Chloroallyl aldehyde + H2O <=> cis-3-Chloroacrylic acid + 2 H+ (R05238, EC 1.2.1.3). Catalysed by aldehyde dehydrogenase (NAD+): SinmeB_2333, SinmeB_3859, SinmeB_5059.
* Phenylpropanoate <=> cis-3-(Carboxy-ethyl)-3,5-cyclo-hexadiene-1,2-diol. Phenylpropanoate + Oxygen + NADH + H+ <=> cis-3-(Carboxy-ethyl)-3,5-cyclo-hexadiene-1,2-diol + NAD+ (R06782, EC 1.14.12.19). Catalysed by 3-phenylpropionate/trans-cinnamate dioxygenase ferredoxin reductase component: SinmeB_0404, SinmeB_2353, SinmeB_2357, SinmeB_4105, SinmeB_5874; 3-phenylpropionate/trans-cinnamate dioxygenase ferredoxin component: SinmeB_4106.
* Lactoyl-CoA <=> (S)-Lactate. Lactoyl-CoA + Acetate <=> (S)-Lactate + Acetyl-CoA (R05508, EC 2.8.3.1). Catalysed by propionate CoA-transferase: SinmeB_3071.
* D-Mannonate <=> 2-Dehydro-3-deoxy-D-gluconate. D-Mannonate <=> 2-Dehydro-3-deoxy-D-gluconate + H2O (R05606, EC 4.2.1.8). Catalysed by mannonate dehydratase: SinmeB_4234.
* 1-Hydroxymethylnaphthalene <=> 1-Naphthaldehyde. 1-Hydroxymethylnaphthalene + NAD+ <=> 1-Naphthaldehyde + NADH + H+ (R06917, EC 1.1.1.1). Catalysed by alcohol dehydrogenase: SinmeB_0584; S-(hydroxymethyl)glutathione dehydrogenase / alcohol dehydrogenase: SinmeB_1022, SinmeB_4493; alcohol dehydrogenase, propanol-preferring: SinmeB_5760, SinmeB_6211.
* (2-Naphthyl)methanol <=> 2-Naphthaldehyde. (2-Naphthyl)methanol + NAD+ <=> 2-Naphthaldehyde + NADH + H+ (R06927, EC 1.1.1.1). Catalysed by alcohol dehydrogenase: SinmeB_0584; S-(hydroxymethyl)glutathione dehydrogenase / alcohol dehydrogenase: SinmeB_1022, SinmeB_4493; alcohol dehydrogenase, propanol-preferring: SinmeB_5760, SinmeB_6211.
* Phenylacetonitrile <=> 2-Phenylacetamide. Phenylacetonitrile + H2O <=> 2-Phenylacetamide (R07854, EC 4.2.1.84). Catalysed by nitrile hydratase subunit beta: SinmeB_1927.
* 2-Phenylacetamide <=> Phenylacetic acid. 2-Phenylacetamide + H2O <=> Phenylacetic acid + Ammonia (R02540, EC 3.5.1.4). Catalysed by amidase: SinmeB_5368, SinmeB_6266.
* Bromoxynil <=> 3,5-Dibromo-4-hydroxybenzamide. Bromoxynil + H2O <=> 3,5-Dibromo-4-hydroxybenzamide (R07780, EC 4.2.1.84). Catalysed by nitrile hydratase subunit beta: SinmeB_1927.
* Benzonitrile <=> Benzamide. Benzonitrile + H2O <=> Benzamide (R05596, EC 4.2.1.84). Catalysed by nitrile hydratase subunit beta: SinmeB_1927.
* Benzamide <=> Benzoate. Benzamide + H2O <=> Benzoate + Ammonia (R05590, EC 3.5.1.4). Catalysed by amidase: SinmeB_5368, SinmeB_6266.
* 1D-chiro-Inositol <=> 1-Keto-D-chiro-inositol. 1D-chiro-Inositol + NAD+ <=> 1-Keto-D-chiro-inositol + NADH + H+ (R09951, EC 1.1.1.369). Catalysed by myo-inositol 2-dehydrogenase / D-chiro-inositol 1-dehydrogenase: SinmeB_3478, SinmeB_5869.
* 1-Keto-D-chiro-inositol <=> 2,4,6/3,5-Pentahydroxycyclohexanone (R09952, EC 5.3.99.11). Catalysed by 2-keto-myo-inositol isomerase: SinmeB_4810.
* L-Rhamnose <=> L-Rhamnono-1,4-lactone. L-Rhamnose + NADP+ <=> L-Rhamnono-1,4-lactone + NADPH + H+ (R10788, EC 1.1.1.377, 1.1.1.378). Catalysed by L-rhamnose 1-dehydrogenase: SinmeB_6525.
* L-Rhamnose <=> L-Rhamnono-1,4-lactone. L-Rhamnose + NAD+ <=> L-Rhamnono-1,4-lactone + NADH + H+ (R10995, EC 1.1.1.378). Catalysed by L-rhamnose 1-dehydrogenase: SinmeB_6525.

## Other genes on the map
* SinmeB_3742: 4-deoxy-L-threo-5-hexosulose-uronate ketol-isomerase [K01815; EC 5.3.1.17]
* SinmeB_5518: 4-deoxy-L-threo-5-hexosulose-uronate ketol-isomerase [K01815; EC 5.3.1.17]
* SinmeB_3744: Cupin 2 conserved barrel domain protein [K26933; EC 4.2.99.25]

This pathway is Microbial metabolism in diverse environments - Sinorhizobium meliloti BL225C.
KEGG pathway smq01120

## Modules complete in this genome
* Pentose phosphate pathway, non-oxidative phase, fructose-6P => ribose-5P (M00007)
* Entner-Doudoroff pathway, glucose-6P => glyceraldehyde-3P + pyruvate (M00008)
* Denitrification, nitrate => nitrogen (M00529)
* Assimilatory nitrate reduction, nitrate => ammonia (M00531)
* Phosphate acetyltransferase-acetate kinase pathway, acetyl-CoA => acetate (M00579)
* CAM (Crassulacean acid metabolism), light (M00169)
* Nitrogen fixation, nitrogen => ammonia (M00175)
